One subsystem of AGORA2 Lactobacillus plantarum WCFS1, a genome-scale metabolic model of Lactobacillus plantarum WCFS1, version 2.01: 4 reactions and 4 genes.
Reactions are grouped by the subsystem they have in other AGORA2 strains.

reaction | equation | compartment | EC | gene rule | PMID
Chloramphenicol Microbiota nitroreduction | Chloramphenicol + H+ + NADPH ⇌ H2O + NADP+ + Nitrosochloramphenicol | cytoplasm | - | 220668.9.2477.peg or 220668.9.40.peg or 220668.9.51.peg | -
Clonazepam Microbiota nitroreduction | Clonazepam + 3 H+ + 3 NADPH ⇌ 7-Aminoclonazepam + 2 H2O + 3 NADP+ | cytoplasm | - | 220668.9.2477.peg or 220668.9.40.peg or 220668.9.51.peg | -
B-Galactosidase (Lactulose), Extracellular | H2O + Lactulose → D-Fructose + D-Galactose | extracellular | - | 220668.9.2886_10.peg | -
Nitrazepam Microbiota nitroreduction | 3 H+ + 3 NADPH + Nitrazepam, Benzalin, Neozepam ⇌ 7-Amino Nitrozepam + 2 H2O + 3 NADP+ | cytoplasm | - | 220668.9.2477.peg or 220668.9.40.peg or 220668.9.51.peg | -

Genes: 220668.9.2477.peg, 220668.9.40.peg, 220668.9.51.peg, 220668.9.2886_10.peg

Subsystem: Drug metabolism